One subsystem of 37330.24 (emmamglass/ProbioticsAndWomensHealth), a genome-scale metabolic model of Nocardia nova: 4 reactions and 20 genes.
The model file names no subsystems; reactions are grouped by the subsystem or pathway that their identifiers have in BiGG, VMH, KEGG or MetaCyc, so a group may be only a fragment of its pathway.
The model names genes by KEGG entries, such as nno:NONO_c20290. These are probably homologs, not this organism's own genes.

1. 2,5-Diaminohexanoate:NAD+ oxidoreductase (deaminating), EC 1.4.1.12
   2,5-Diaminohexanoate + H2O + NAD <=> 2-Amino-5-oxohexanoate + NADH + NH3 + H+  (cytosol)
   Genes: nno:NONO_c20290 or nno:NONO_c26240 or nno:NONO_c18310 or mdu:MDUV_00200 or nno:NONO_c13230 or nno:NONO_c17400 or mpa:MAP_2523c

2. 2,5-Diaminohexanoate:NADP+ oxidoreductase (deaminating), EC 1.4.1.12
   H2O + NADP + 2,5-Diaminohexanoate <=> NADPH + NH3 + H+ + 2-Amino-5-oxohexanoate  (cytosol)
   Genes: nno:NONO_c20290 or nno:NONO_c26240 or nno:NONO_c18310 or mdu:MDUV_00200 or nno:NONO_c13230 or nno:NONO_c17400 or mpa:MAP_2523c

3. glutarate-semialdehyde:NAD+ oxidoreductase, EC 1.2.1.20
   5-Oxopentanoate + H2O + NAD <=> Glutarate + NADH + 2 H+  (cytosol)
   Genes: nno:NONO_c03510 or mtua:CSH63_32115 or nno:NONO_c74950 or nno:NONO_c68060 or nno:NONO_c54830 or micb:MicB006_4131 or halp:DOS48_07970 or nfa:NFA_34350 or mtem:GCE86_20185 or nah:F5544_04785 or nno:NONO_c32660 or nno:NONO_c39500 or nfa:NFA_45120

4. L-2-Aminoadipate-6-semialdehyde:NAD+ 6-oxidoreductase, EC 1.2.1.31
   H2O + NAD + 2-Aminoadipate 6-semialdehyde <=> NADH + 2 H+ + L-2-Aminoadipate  (cytosol)

Genes: nno:NONO_c20290, nno:NONO_c26240, nno:NONO_c18310, mdu:MDUV_00200, nno:NONO_c13230, nno:NONO_c17400, mpa:MAP_2523c, nno:NONO_c03510, mtua:CSH63_32115, nno:NONO_c74950, nno:NONO_c68060, nno:NONO_c54830, micb:MicB006_4131, halp:DOS48_07970, nfa:NFA_34350, mtem:GCE86_20185, nah:F5544_04785, nno:NONO_c32660, nno:NONO_c39500, nfa:NFA_45120

Subsystem: Lysine degradation